blankName (saracardoso/Metabolic_Models): Transport reactions (part 4 of 21)
Organism: Homo sapiens
4034 reactions and 586 genes.

503. MAR05310
   glutamine [extracellular] + H+ [cytosol] + 2 Na+ [extracellular] -> glutamine [cytosol] + H+ [extracellular] + 2 Na+ [cytosol]
   Genes: SLC38A5 or SLC38A3 Closed in the default model.

504. MAR05487
   glutamine [cytosol] + serine [extracellular] -> glutamine [extracellular] + serine [cytosol]
   Genes: SLC7A5 or SLC7A10 or SLC3A2
   Evidence: PMID 14770309, 14770310 Closed in the default model.

505. MAR05488
   glutamine [cytosol] + methionine [extracellular] <-> glutamine [extracellular] + methionine [cytosol]
   Genes: SLC7A5
   Evidence: PMID 14770309, 14770310

506. MAR05489
   glutamine [cytosol] + tryptophan [extracellular] <-> glutamine [extracellular] + tryptophan [cytosol]
   Genes: SLC7A5
   Evidence: PMID 14770309, 14770310

507. MAR05490
   glutamine [cytosol] + phenylalanine [extracellular] <-> glutamine [extracellular] + phenylalanine [cytosol]
   Genes: SLC7A5
   Evidence: PMID 14770309, 14770310

508. MAR05491
   glutamine [cytosol] + tyrosine [extracellular] <-> glutamine [extracellular] + tyrosine [cytosol]
   Genes: SLC7A5
   Evidence: PMID 14770309, 14770310

509. MAR05492
   cysteine [cytosol] + glutamine [extracellular] <-> cysteine [extracellular] + glutamine [cytosol]
   Genes: (SLC7A10 and SLC3A2) or (SLC7A5 and SLC3A2)
   Evidence: PMID 14770309, 14770310

510. MAR05084
   cysteine [extracellular] -> cysteine [cytosol]
   Genes: (SLC7A8 and SLC3A2) or SLC7A2 or SLC7A5 or SLC36A1 or SLC7A10 or SLC7A1 or SLC43A1 or SLC7A7 or SLC7A3 or SLC43A2
   Evidence: PMID 12930836, 16288981, 911815, 10049700, 10574970, 11389679, 11557028, 11564694, 12824232, 14574404 Closed in the default model.

511. MAR05465
   cysteine [cytosol] + glycine [extracellular] <-> cysteine [extracellular] + glycine [cytosol]
   Genes: (SLC7A8 and SLC3A2) or SLC7A5
   Evidence: PMID 14770309, 14770310

512. MAR05504
   cysteine [cytosol] + serine [extracellular] <-> cysteine [extracellular] + serine [cytosol]
   Genes: SLC7A5
   Evidence: PMID 14770309, 14770310

513. MAR05515
   cysteine [cytosol] + methionine [extracellular] <-> cysteine [extracellular] + methionine [cytosol]
   Genes: SLC7A5
   Evidence: PMID 14770309, 14770310

514. MAR05525
   cysteine [cytosol] + tryptophan [extracellular] <-> cysteine [extracellular] + tryptophan [cytosol]
   Genes: SLC7A5
   Evidence: PMID 14770309, 14770310

515. MAR05534
   cysteine [cytosol] + phenylalanine [extracellular] <-> cysteine [extracellular] + phenylalanine [cytosol]
   Genes: SLC7A5 or ABCA1
   Evidence: PMID 14770309, 14770310

516. MAR05542
   cysteine [cytosol] + tyrosine [extracellular] <-> cysteine [extracellular] + tyrosine [cytosol]
   Genes: SLC7A5
   Evidence: PMID 14770309, 14770310

517. MAR05550
   cysteine [extracellular] + leucine [cytosol] -> cysteine [cytosol] + leucine [extracellular]
   Genes: SLC7A9 and SLC3A1
   Evidence: PMID 14770309, 14770310 Closed in the default model.

518. MAR05551
   cysteine [cytosol] + proline [extracellular] <-> cysteine [extracellular] + proline [cytosol]
   Genes: SLC7A5
   Evidence: PMID 14770309, 14770310

519. MAR05552
   asparagine [cytosol] + cysteine [extracellular] <-> asparagine [extracellular] + cysteine [cytosol]
   Genes: SLC7A5
   Evidence: PMID 14770309, 14770310

520. MAR05088
   asparagine [extracellular] -> asparagine [cytosol]
   Genes: (SLC7A8 and SLC3A2) or SLC7A2 or SLC7A5 or SLC36A1 or SLC7A1 or SLC43A1 or SLC7A7 or SLC7A3 or SLC43A2
   Evidence: PMID 12930836, 16288981, 911815, 10049700, 10574970, 11389679, 11557028, 11564694, 12824232, 14574404 Closed in the default model.

521. MAR05468
   asparagine [cytosol] + glycine [extracellular] <-> asparagine [extracellular] + glycine [cytosol]
   Genes: SLC7A5
   Evidence: PMID 14770309, 14770310

522. MAR05311
   asparagine [extracellular] + Na+ [extracellular] -> asparagine [cytosol] + Na+ [cytosol]
   Genes: SLC6A15 or SLC38A1 or SLC38A2 or SLC38A4 or SLC6A14
   Evidence: PMID 12845534, 10823827, 11452978, 15632147 Closed in the default model.

523. MAR05495
   asparagine [cytosol] + glutamine [extracellular] <-> asparagine [extracellular] + glutamine [cytosol]
   Genes: SLC7A5
   Evidence: PMID 14770309, 14770310

524. MAR05313
   asparagine [extracellular] + H+ [cytosol] + 2 Na+ [extracellular] -> asparagine [cytosol] + H+ [extracellular] + 2 Na+ [cytosol]
   Genes: SLC38A5 or SLC38A3 Closed in the default model.

525. MAR05507
   asparagine [cytosol] + serine [extracellular] <-> asparagine [extracellular] + serine [cytosol]
   Genes: SLC7A5
   Evidence: PMID 14770309, 14770310

526. MAR05518
   asparagine [cytosol] + methionine [extracellular] <-> asparagine [extracellular] + methionine [cytosol]
   Genes: SLC7A5
   Evidence: PMID 14770309, 14770310

527. MAR05528
   asparagine [cytosol] + tryptophan [extracellular] <-> asparagine [extracellular] + tryptophan [cytosol]
   Genes: SLC7A5 or ABCA1
   Evidence: PMID 14770309, 14770310

528. MAR05537
   asparagine [cytosol] + phenylalanine [extracellular] <-> asparagine [extracellular] + phenylalanine [cytosol]
   Genes: SLC7A5 or ABCA1
   Evidence: PMID 14770309, 14770310

529. MAR05545
   asparagine [cytosol] + tyrosine [extracellular] <-> asparagine [extracellular] + tyrosine [cytosol]
   Genes: SLC7A5
   Evidence: PMID 14770309, 14770310

530. MAR05558
   asparagine [cytosol] + leucine [extracellular] <-> asparagine [extracellular] + leucine [cytosol]
   Genes: SLC7A5
   Evidence: PMID 14770309, 14770310

531. MAR05563
   asparagine [cytosol] + proline [extracellular] <-> asparagine [extracellular] + proline [cytosol]
   Genes: SLC7A5
   Evidence: PMID 14770309, 14770310

532. MAR05568
   asparagine [cytosol] + valine [extracellular] <-> asparagine [extracellular] + valine [cytosol]
   Genes: SLC7A5
   Evidence: PMID 14770309, 14770310

533. MAR05569
   asparagine [cytosol] + threonine [extracellular] <-> asparagine [extracellular] + threonine [cytosol]
   Genes: SLC7A5
   Evidence: PMID 14770309, 14770310

534. MAR05570
   asparagine [cytosol] + homoserine [extracellular] <-> asparagine [extracellular] + homoserine [cytosol]
   Genes: SLC7A5
   Evidence: PMID 14770309, 14770310

535. MAR05571
   asparagine [cytosol] + isoleucine [extracellular] <-> asparagine [extracellular] + isoleucine [cytosol]
   Genes: SLC7A5
   Evidence: PMID 14770309, 14770310

536. MAR05752
   asparagine [extracellular] + glycine [cytosol] + Na+ [extracellular] -> asparagine [cytosol] + glycine [extracellular] + Na+ [cytosol]
   Genes: SLC7A6
   Evidence: PMID 14770309, 14770310

537. MAR05597
   asparagine [cytosol] + glycine [extracellular] + Na+ [extracellular] -> asparagine [extracellular] + glycine [cytosol] + Na+ [cytosol]
   Genes: SLC7A6 or SLC7A5
   Evidence: PMID 14770309, 14770310

538. MAR05754
   asparagine [extracellular] + glutamine [cytosol] + Na+ [extracellular] -> asparagine [cytosol] + glutamine [extracellular] + Na+ [cytosol]
   Genes: SLC7A6 or SLC1A5
   Evidence: PMID 14770309, 14770310

539. MAR05627
   asparagine [cytosol] + glutamine [extracellular] + Na+ [extracellular] -> asparagine [extracellular] + glutamine [cytosol] + Na+ [cytosol]
   Genes: SLC7A6 or SLC1A5
   Evidence: PMID 14770309, 14770310

540. MAR05755
   asparagine [extracellular] + Na+ [extracellular] + serine [cytosol] -> asparagine [cytosol] + Na+ [cytosol] + serine [extracellular]
   Genes: SLC7A6 or SLC1A5
   Evidence: PMID 14770309, 14770310

541. MAR05642
   asparagine [cytosol] + Na+ [extracellular] + serine [extracellular] -> asparagine [extracellular] + Na+ [cytosol] + serine [cytosol]
   Genes: SLC7A6 or SLC1A5
   Evidence: PMID 14770309, 14770310

542. MAR05756
   asparagine [extracellular] + methionine [cytosol] + Na+ [extracellular] -> asparagine [cytosol] + methionine [extracellular] + Na+ [cytosol]
   Genes: SLC7A6
   Evidence: PMID 14770309, 14770310

543. MAR05657
   asparagine [cytosol] + methionine [extracellular] + Na+ [extracellular] -> asparagine [extracellular] + methionine [cytosol] + Na+ [cytosol]
   Genes: SLC7A6 or SLC7A5
   Evidence: PMID 14770309, 14770310

544. MAR05757
   asparagine [extracellular] + Na+ [extracellular] + tryptophan [cytosol] -> asparagine [cytosol] + Na+ [cytosol] + tryptophan [extracellular]
   Genes: SLC7A6
   Evidence: PMID 14770309, 14770310

545. MAR05672
   asparagine [cytosol] + Na+ [extracellular] + tryptophan [extracellular] -> asparagine [extracellular] + Na+ [cytosol] + tryptophan [cytosol]
   Genes: SLC7A6 or SLC7A5
   Evidence: PMID 14770309, 14770310

546. MAR05758
   asparagine [extracellular] + Na+ [extracellular] + phenylalanine [cytosol] -> asparagine [cytosol] + Na+ [cytosol] + phenylalanine [extracellular]
   Genes: SLC7A6
   Evidence: PMID 14770309, 14770310

547. MAR05687
   asparagine [cytosol] + Na+ [extracellular] + phenylalanine [extracellular] -> asparagine [extracellular] + Na+ [cytosol] + phenylalanine [cytosol]
   Genes: SLC7A6
   Evidence: PMID 14770309, 14770310

548. MAR05759
   asparagine [extracellular] + Na+ [extracellular] + tyrosine [cytosol] -> asparagine [cytosol] + Na+ [cytosol] + tyrosine [extracellular]
   Genes: SLC7A6
   Evidence: PMID 14770309, 14770310

549. MAR05702
   asparagine [cytosol] + Na+ [extracellular] + tyrosine [extracellular] -> asparagine [extracellular] + Na+ [cytosol] + tyrosine [cytosol]
   Genes: SLC7A6
   Evidence: PMID 14770309, 14770310

550. MAR05760
   asparagine [extracellular] + cysteine [cytosol] + Na+ [extracellular] -> asparagine [cytosol] + cysteine [extracellular] + Na+ [cytosol]
   Genes: SLC7A6 or SLC1A5
   Evidence: PMID 14770309, 14770310

551. MAR05717
   asparagine [cytosol] + cysteine [extracellular] + Na+ [extracellular] -> asparagine [extracellular] + cysteine [cytosol] + Na+ [cytosol]
   Genes: SLC7A6 or SLC1A5 or SLC1A4
   Evidence: PMID 14770309, 14770310

552. MAR05761
   asparagine [extracellular] + leucine [cytosol] + Na+ [extracellular] -> asparagine [cytosol] + leucine [extracellular] + Na+ [cytosol]
   Genes: SLC7A6
   Evidence: PMID 14770309, 14770310

553. MAR05732
   asparagine [cytosol] + leucine [extracellular] + Na+ [extracellular] -> asparagine [extracellular] + leucine [cytosol] + Na+ [cytosol]
   Genes: SLC7A6
   Evidence: PMID 14770309, 14770310

554. MAR05762
   asparagine [extracellular] + Na+ [extracellular] + proline [cytosol] -> asparagine [cytosol] + Na+ [cytosol] + proline [extracellular]
   Genes: SLC7A6
   Evidence: PMID 14770309, 14770310

555. MAR05747
   asparagine [cytosol] + Na+ [extracellular] + proline [extracellular] -> asparagine [extracellular] + Na+ [cytosol] + proline [cytosol]
   Genes: SLC7A6
   Evidence: PMID 14770309, 14770310

556. MAR05763
   asparagine [extracellular] + Na+ [extracellular] + valine [cytosol] -> asparagine [cytosol] + Na+ [cytosol] + valine [extracellular]
   Genes: SLC7A6
   Evidence: PMID 14770309, 14770310

557. MAR05778
   asparagine [cytosol] + Na+ [extracellular] + valine [extracellular] -> asparagine [extracellular] + Na+ [cytosol] + valine [cytosol]
   Genes: SLC7A6
   Evidence: PMID 14770309, 14770310

558. MAR05764
   asparagine [extracellular] + Na+ [extracellular] + threonine [cytosol] -> asparagine [cytosol] + Na+ [cytosol] + threonine [extracellular]
   Genes: SLC7A6 or SLC1A5
   Evidence: PMID 14770309, 14770310

559. MAR05793
   asparagine [cytosol] + Na+ [extracellular] + threonine [extracellular] -> asparagine [extracellular] + Na+ [cytosol] + threonine [cytosol]
   Genes: SLC7A6 or SLC1A5
   Evidence: PMID 14770309, 14770310

560. MAR05765
   asparagine [extracellular] + homoserine [cytosol] + Na+ [extracellular] -> asparagine [cytosol] + homoserine [extracellular] + Na+ [cytosol]
   Genes: SLC7A6
   Evidence: PMID 14770309, 14770310

561. MAR05808
   asparagine [cytosol] + homoserine [extracellular] + Na+ [extracellular] -> asparagine [extracellular] + homoserine [cytosol] + Na+ [cytosol]
   Genes: SLC7A6
   Evidence: PMID 14770309, 14770310

562. MAR05766
   asparagine [extracellular] + isoleucine [cytosol] + Na+ [extracellular] -> asparagine [cytosol] + isoleucine [extracellular] + Na+ [cytosol]
   Genes: SLC7A6
   Evidence: PMID 14770309, 14770310

563. MAR05823
   asparagine [cytosol] + isoleucine [extracellular] + Na+ [extracellular] -> asparagine [extracellular] + isoleucine [cytosol] + Na+ [cytosol]
   Genes: SLC7A6
   Evidence: PMID 14770309, 14770310

564. MAR05882
   asparagine [extracellular] + lysine [cytosol] + Na+ [extracellular] -> asparagine [cytosol] + lysine [extracellular] + Na+ [cytosol]
   Genes: SLC7A6
   Evidence: PMID 14770309, 14770310

565. MAR05918
   asparagine [cytosol] + lysine [extracellular] -> asparagine [extracellular] + lysine [cytosol]
   Genes: SLC7A9 and SLC7A6 and SLC3A1
   Evidence: PMID 14770309, 14770310 Closed in the default model.

566. MAR05884
   asparagine [extracellular] + Na+ [extracellular] + ornithine [cytosol] -> asparagine [cytosol] + Na+ [cytosol] + ornithine [extracellular]
   Genes: SLC7A6
   Evidence: PMID 14770309, 14770310

567. MAR05950
   asparagine [cytosol] + ornithine [extracellular] -> asparagine [extracellular] + ornithine [cytosol]
   Genes: SLC7A9 and SLC7A6 and SLC3A1
   Evidence: PMID 14770309, 14770310 Closed in the default model.

568. MAR05885
   asparagine [extracellular] + histidine [cytosol] + Na+ [extracellular] -> asparagine [cytosol] + histidine [extracellular] + Na+ [cytosol]
   Genes: SLC7A6
   Evidence: PMID 14770309, 14770310

569. MAR05966
   asparagine [cytosol] + histidine [extracellular] -> asparagine [extracellular] + histidine [cytosol]
   Genes: SLC7A9 and SLC7A6 and SLC3A1
   Evidence: PMID 14770309, 14770310 Closed in the default model.

570. MAR05886
   asparagine [extracellular] + citrulline [cytosol] + Na+ [extracellular] -> asparagine [cytosol] + citrulline [extracellular] + Na+ [cytosol]
   Genes: SLC7A6
   Evidence: PMID 14770309, 14770310

571. MAR05982
   asparagine [cytosol] + citrulline [extracellular] -> asparagine [extracellular] + citrulline [cytosol]
   Genes: SLC7A9 and SLC7A6 and SLC3A1
   Evidence: PMID 14770309, 14770310 Closed in the default model.

572. MAR06382
   asparagine [extracellular] + H+ [cytosol] + Na+ [extracellular] -> asparagine [cytosol] + H+ [extracellular] + Na+ [cytosol]
   Genes: SLC38A5 or SLC38A1 or SLC38A2 or SLC38A4 or SLC6A14
   Evidence: PMID 12845534 Closed in the default model.

573. MAR05096
   asparagine [cytosol] -> asparagine [mitochondria]
   Evidence: PMID 11452978 Closed in the default model.

574. Transport of L-Asparagine by Atb0 Transporter (MAR06865)
   asparagine [extracellular] + chloride [extracellular] + 2 Na+ [extracellular] -> asparagine [cytosol] + chloride [cytosol] + 2 Na+ [cytosol]
   Genes: SLC6A14
   Evidence: PMID 18195088 Closed in the default model.

575. Asparagine Transport by B0At3 (MAR09872)
   asparagine [extracellular] + chloride [extracellular] + Na+ [extracellular] -> asparagine [cytosol] + chloride [cytosol] + Na+ [cytosol]
   Genes: CLTRN and SLC6A18 Closed in the default model.

576. MAR04849
   citrulline [cytosol] <-> citrulline [extracellular]
   Genes: SLC7A2
   Evidence: PMID 14770310, 11004451, 15465786, 16082501, 17466261, 7718542, 10049700, 10072483, 10391915, 10574970, 11311135, 11389679, 11557028, 11564694, 11742812, 11827462, 12117417, 12824232, 14574404, 7690540, 9751058, 9759917, 12883891, 16288981, 1904693, 4424190, 6432599, 9868191

577. MAR04995
   citrulline [extracellular] + H+ [extracellular] + ornithine [cytosol] -> citrulline [cytosol] + H+ [cytosol] + ornithine [extracellular]
   Evidence: PMID 14770309, 14770310 Closed in the default model.

578. MAR05581
   citrulline [cytosol] + lysine [extracellular] <-> citrulline [extracellular] + lysine [cytosol]
   Genes: SLC7A6 or SLC7A5
   Evidence: PMID 14770309, 14770310

579. MAR05586
   citrulline [cytosol] + histidine [extracellular] <-> citrulline [extracellular] + histidine [cytosol]
   Genes: SLC7A6 or SLC7A5
   Evidence: PMID 14770309, 14770310

580. MAR05971
   citrulline [extracellular] + glycine [cytosol] -> citrulline [cytosol] + glycine [extracellular]
   Genes: SLC7A9 and SLC7A6 and SLC3A1
   Evidence: PMID 14770309, 14770310 Closed in the default model.

581. MAR05831
   citrulline [cytosol] + glycine [extracellular] + Na+ [extracellular] -> citrulline [extracellular] + glycine [cytosol] + Na+ [cytosol]
   Genes: SLC7A6
   Evidence: PMID 14770309, 14770310

582. MAR05973
   citrulline [extracellular] + glutamine [cytosol] -> citrulline [cytosol] + glutamine [extracellular]
   Genes: SLC7A9 and SLC7A6 and SLC3A1
   Evidence: PMID 14770309, 14770310 Closed in the default model.

583. MAR05841
   citrulline [cytosol] + glutamine [extracellular] + Na+ [extracellular] -> citrulline [extracellular] + glutamine [cytosol] + Na+ [cytosol]
   Genes: SLC7A6
   Evidence: PMID 14770309, 14770310

584. MAR05974
   citrulline [extracellular] + serine [cytosol] -> citrulline [cytosol] + serine [extracellular]
   Genes: SLC7A9 and SLC7A6 and SLC3A1
   Evidence: PMID 14770309, 14770310 Closed in the default model.

585. MAR05846
   citrulline [cytosol] + Na+ [extracellular] + serine [extracellular] -> citrulline [extracellular] + Na+ [cytosol] + serine [cytosol]
   Genes: SLC7A6
   Evidence: PMID 14770309, 14770310

586. MAR05975
   citrulline [extracellular] + methionine [cytosol] -> citrulline [cytosol] + methionine [extracellular]
   Genes: SLC7A9 and SLC7A6 and SLC3A1
   Evidence: PMID 14770309, 14770310 Closed in the default model.

587. MAR05851
   citrulline [cytosol] + methionine [extracellular] + Na+ [extracellular] -> citrulline [extracellular] + methionine [cytosol] + Na+ [cytosol]
   Genes: SLC7A6
   Evidence: PMID 14770309, 14770310

588. MAR05976
   citrulline [extracellular] + tryptophan [cytosol] -> citrulline [cytosol] + tryptophan [extracellular]
   Genes: SLC7A9 and SLC7A6 and SLC3A1
   Evidence: PMID 14770309, 14770310 Closed in the default model.

589. MAR05856
   citrulline [cytosol] + Na+ [extracellular] + tryptophan [extracellular] -> citrulline [extracellular] + Na+ [cytosol] + tryptophan [cytosol]
   Genes: SLC7A6
   Evidence: PMID 14770309, 14770310

590. MAR05977
   citrulline [extracellular] + phenylalanine [cytosol] -> citrulline [cytosol] + phenylalanine [extracellular]
   Genes: SLC7A9 and SLC7A6 and SLC3A1
   Evidence: PMID 14770309, 14770310 Closed in the default model.

591. MAR05861
   citrulline [cytosol] + Na+ [extracellular] + phenylalanine [extracellular] -> citrulline [extracellular] + Na+ [cytosol] + phenylalanine [cytosol]
   Genes: SLC7A6
   Evidence: PMID 14770309, 14770310

592. MAR05978
   citrulline [extracellular] + tyrosine [cytosol] -> citrulline [cytosol] + tyrosine [extracellular]
   Genes: SLC7A9 and SLC7A6 and SLC3A1
   Evidence: PMID 14770309, 14770310 Closed in the default model.

593. MAR05866
   citrulline [cytosol] + Na+ [extracellular] + tyrosine [extracellular] -> citrulline [extracellular] + Na+ [cytosol] + tyrosine [cytosol]
   Genes: SLC7A6
   Evidence: PMID 14770309, 14770310

594. MAR05979
   citrulline [extracellular] + cysteine [cytosol] -> citrulline [cytosol] + cysteine [extracellular]
   Genes: SLC7A9 and SLC7A6 and SLC3A1
   Evidence: PMID 14770309, 14770310 Closed in the default model.

595. MAR05871
   citrulline [cytosol] + cysteine [extracellular] + Na+ [extracellular] -> citrulline [extracellular] + cysteine [cytosol] + Na+ [cytosol]
   Genes: SLC7A6
   Evidence: PMID 14770309, 14770310

596. MAR05980
   citrulline [extracellular] + leucine [cytosol] -> citrulline [cytosol] + leucine [extracellular]
   Genes: SLC7A9 and SLC7A6 and SLC3A1
   Evidence: PMID 14770309, 14770310 Closed in the default model.

597. MAR05876
   citrulline [cytosol] + leucine [extracellular] + Na+ [extracellular] -> citrulline [extracellular] + leucine [cytosol] + Na+ [cytosol]
   Genes: SLC7A6
   Evidence: PMID 14770309, 14770310

598. MAR05981
   citrulline [extracellular] + proline [cytosol] -> citrulline [cytosol] + proline [extracellular]
   Genes: SLC7A9 and SLC7A6 and SLC3A1
   Evidence: PMID 14770309, 14770310 Closed in the default model.

599. MAR05881
   citrulline [cytosol] + Na+ [extracellular] + proline [extracellular] -> citrulline [extracellular] + Na+ [cytosol] + proline [cytosol]
   Genes: SLC7A6
   Evidence: PMID 14770309, 14770310

600. MAR05983
   citrulline [extracellular] + valine [cytosol] -> citrulline [cytosol] + valine [extracellular]
   Genes: SLC7A9 and SLC7A6 and SLC3A1
   Evidence: PMID 14770309, 14770310 Closed in the default model.

601. MAR05891
   citrulline [cytosol] + Na+ [extracellular] + valine [extracellular] -> citrulline [extracellular] + Na+ [cytosol] + valine [cytosol]
   Genes: SLC7A6
   Evidence: PMID 14770309, 14770310

602. MAR05984
   citrulline [extracellular] + threonine [cytosol] -> citrulline [cytosol] + threonine [extracellular]
   Genes: SLC7A9 and SLC7A6 and SLC3A1
   Evidence: PMID 14770309, 14770310 Closed in the default model.

603. MAR05896
   citrulline [cytosol] + Na+ [extracellular] + threonine [extracellular] -> citrulline [extracellular] + Na+ [cytosol] + threonine [cytosol]
   Genes: SLC7A6
   Evidence: PMID 14770309, 14770310

604. MAR05985
   citrulline [extracellular] + homoserine [cytosol] -> citrulline [cytosol] + homoserine [extracellular]
   Genes: SLC7A9 and SLC7A6 and SLC3A1
   Evidence: PMID 14770309, 14770310 Closed in the default model.

605. MAR05901
   citrulline [cytosol] + homoserine [extracellular] + Na+ [extracellular] -> citrulline [extracellular] + homoserine [cytosol] + Na+ [cytosol]
   Genes: SLC7A6
   Evidence: PMID 14770309, 14770310

606. MAR05986
   citrulline [extracellular] + isoleucine [cytosol] -> citrulline [cytosol] + isoleucine [extracellular]
   Genes: SLC7A9 and SLC7A6 and SLC3A1
   Evidence: PMID 14770309, 14770310 Closed in the default model.

607. MAR05906
   citrulline [cytosol] + isoleucine [extracellular] + Na+ [extracellular] -> citrulline [extracellular] + isoleucine [cytosol] + Na+ [cytosol]
   Genes: SLC7A6
   Evidence: PMID 14770309, 14770310

608. MAR05092
   isoleucine [cytosol] -> isoleucine [extracellular]
   Genes: (SLC7A8 and SLC3A2) or SLC7A2 or SLC7A5 or SLC36A1 or SLC7A1 or SLC43A1 or SLC7A7 or SLC7A3 or SLC43A2
   Evidence: PMID 12930836, 16288981, 911815, 10049700, 10574970, 11389679, 11557028, 11564694, 12824232, 14574404 Closed in the default model.

609. MAR05316
   isoleucine [extracellular] + Na+ [extracellular] -> isoleucine [cytosol] + Na+ [cytosol]
   Genes: SLC6A15 or SLC6A19 or SLC6A14
   Evidence: PMID 12930836, 17322374 Closed in the default model.

610. MAR05472
   glycine [cytosol] + isoleucine [extracellular] <-> glycine [extracellular] + isoleucine [cytosol]
   Genes: SLC7A5
   Evidence: PMID 14770309, 14770310

611. MAR05320
   glycine [extracellular] + Na+ [extracellular] -> glycine [cytosol] + Na+ [cytosol]
   Genes: SLC38A1 or SLC38A2 or SLC38A4 or SLC6A19 or SLC6A14
   Evidence: PMID 12845534, 10823827, 11452978, 15632147 Closed in the default model.

612. MAR05460
   glycine [cytosol] + serine [extracellular] -> glycine [extracellular] + serine [cytosol]
   Genes: SLC7A5 or SLC7A10 or SLC3A2
   Evidence: PMID 14770309, 14770310 Closed in the default model.

613. MAR05462
   glycine [cytosol] + tryptophan [extracellular] <-> glycine [extracellular] + tryptophan [cytosol]
   Genes: SLC7A5
   Evidence: PMID 14770309, 14770310

614. MAR05463
   glycine [cytosol] + phenylalanine [extracellular] <-> glycine [extracellular] + phenylalanine [cytosol]
   Genes: SLC7A5
   Evidence: PMID 14770309, 14770310

615. MAR05464
   glycine [cytosol] + tyrosine [extracellular] <-> glycine [extracellular] + tyrosine [cytosol]
   Genes: SLC7A5
   Evidence: PMID 14770309, 14770310

616. MAR05466
   glycine [cytosol] + leucine [extracellular] <-> glycine [extracellular] + leucine [cytosol]
   Genes: SLC7A5
   Evidence: PMID 14770309, 14770310

617. MAR05467
   glycine [cytosol] + proline [extracellular] <-> glycine [extracellular] + proline [cytosol]
   Genes: SLC7A5
   Evidence: PMID 14770309, 14770310

618. MAR05469
   glycine [cytosol] + valine [extracellular] <-> glycine [extracellular] + valine [cytosol]
   Genes: SLC7A5
   Evidence: PMID 14770309, 14770310

619. MAR05471
   glycine [cytosol] + homoserine [extracellular] <-> glycine [extracellular] + homoserine [cytosol]
   Genes: SLC7A5
   Evidence: PMID 14770309, 14770310

620. MAR05588
   glutamine [cytosol] + glycine [extracellular] + Na+ [extracellular] -> glutamine [extracellular] + glycine [cytosol] + Na+ [cytosol]
   Genes: SLC7A6 or SLC7A5
   Evidence: PMID 14770309, 14770310

621. MAR05493
   glutamine [cytosol] + leucine [extracellular] <-> glutamine [extracellular] + leucine [cytosol]
   Genes: SLC7A5
   Evidence: PMID 14770309, 14770310

622. MAR05494
   glutamine [cytosol] + proline [extracellular] <-> glutamine [extracellular] + proline [cytosol]
   Genes: SLC7A5
   Evidence: PMID 14770309, 14770310

623. MAR05496
   glutamine [cytosol] + valine [extracellular] <-> glutamine [extracellular] + valine [cytosol]
   Genes: SLC7A5
   Evidence: PMID 14770309, 14770310

624. MAR05498
   glutamine [cytosol] + homoserine [extracellular] <-> glutamine [extracellular] + homoserine [cytosol]
   Genes: SLC7A5
   Evidence: PMID 14770309, 14770310

625. MAR05499
   glutamine [cytosol] + isoleucine [extracellular] <-> glutamine [extracellular] + isoleucine [cytosol]
   Genes: SLC7A5
   Evidence: PMID 14770309, 14770310

626. MAR05617
   glutamine [extracellular] + glycine [cytosol] + Na+ [extracellular] -> glutamine [cytosol] + glycine [extracellular] + Na+ [cytosol]
   Genes: SLC7A6 or SLC7A5
   Evidence: PMID 14770309, 14770310

627. MAR05497
   glutamine [cytosol] + threonine [extracellular] -> glutamine [extracellular] + threonine [cytosol]
   Genes: SLC7A5 or SLC7A10 or SLC3A2
   Evidence: PMID 14770309, 14770310 Closed in the default model.

628. MAR05619
   glutamine [extracellular] + Na+ [extracellular] + serine [cytosol] -> glutamine [cytosol] + Na+ [cytosol] + serine [extracellular]
   Genes: SLC7A6 or SLC1A5
   Evidence: PMID 14770309, 14770310

629. MAR05634
   glutamine [cytosol] + Na+ [extracellular] + serine [extracellular] -> glutamine [extracellular] + Na+ [cytosol] + serine [cytosol]
   Genes: SLC7A6 or SLC1A5
   Evidence: PMID 14770309, 14770310

630. MAR05620
   glutamine [extracellular] + methionine [cytosol] + Na+ [extracellular] -> glutamine [cytosol] + methionine [extracellular] + Na+ [cytosol]
   Genes: SLC7A6 or SLC7A5
   Evidence: PMID 14770309, 14770310

631. MAR05649
   glutamine [cytosol] + methionine [extracellular] + Na+ [extracellular] -> glutamine [extracellular] + methionine [cytosol] + Na+ [cytosol]
   Genes: SLC7A6 or SLC7A5
   Evidence: PMID 14770309, 14770310

632. MAR05621
   glutamine [extracellular] + Na+ [extracellular] + tryptophan [cytosol] -> glutamine [cytosol] + Na+ [cytosol] + tryptophan [extracellular]
   Genes: SLC7A6 or SLC7A5
   Evidence: PMID 14770309, 14770310

633. MAR05664
   glutamine [cytosol] + Na+ [extracellular] + tryptophan [extracellular] -> glutamine [extracellular] + Na+ [cytosol] + tryptophan [cytosol]
   Genes: SLC7A6 or SLC7A5
   Evidence: PMID 14770309, 14770310

634. MAR05622
   glutamine [extracellular] + Na+ [extracellular] + phenylalanine [cytosol] -> glutamine [cytosol] + Na+ [cytosol] + phenylalanine [extracellular]
   Genes: SLC7A6 or SLC7A5
   Evidence: PMID 14770309, 14770310

635. MAR05679
   glutamine [cytosol] + Na+ [extracellular] + phenylalanine [extracellular] -> glutamine [extracellular] + Na+ [cytosol] + phenylalanine [cytosol]
   Genes: SLC7A6
   Evidence: PMID 14770309, 14770310

636. MAR05623
   glutamine [extracellular] + Na+ [extracellular] + tyrosine [cytosol] -> glutamine [cytosol] + Na+ [cytosol] + tyrosine [extracellular]
   Genes: SLC7A6 or SLC7A5
   Evidence: PMID 14770309, 14770310

637. MAR05694
   glutamine [cytosol] + Na+ [extracellular] + tyrosine [extracellular] -> glutamine [extracellular] + Na+ [cytosol] + tyrosine [cytosol]
   Genes: SLC7A6
   Evidence: PMID 14770309, 14770310

638. MAR05624
   cysteine [cytosol] + glutamine [extracellular] + Na+ [extracellular] -> cysteine [extracellular] + glutamine [cytosol] + Na+ [cytosol]
   Genes: SLC7A6 or SLC1A5
   Evidence: PMID 14770309, 14770310

639. MAR05553
   cysteine [cytosol] + valine [extracellular] <-> cysteine [extracellular] + valine [cytosol]
   Genes: SLC7A5
   Evidence: PMID 14770309, 14770310

640. MAR05554
   cysteine [cytosol] + threonine [extracellular] <-> cysteine [extracellular] + threonine [cytosol]
   Genes: SLC7A5
   Evidence: PMID 14770309, 14770310

641. MAR05555
   cysteine [cytosol] + homoserine [extracellular] <-> cysteine [extracellular] + homoserine [cytosol]
   Genes: SLC7A5
   Evidence: PMID 14770309, 14770310

642. MAR05556
   cysteine [cytosol] + isoleucine [extracellular] <-> cysteine [extracellular] + isoleucine [cytosol]
   Genes: SLC7A5
   Evidence: PMID 14770309, 14770310

643. MAR05707
   cysteine [extracellular] + glycine [cytosol] + Na+ [extracellular] -> cysteine [cytosol] + glycine [extracellular] + Na+ [cytosol]
   Genes: SLC7A6
   Evidence: PMID 14770309, 14770310

644. MAR05594
   cysteine [cytosol] + glycine [extracellular] + Na+ [extracellular] -> cysteine [extracellular] + glycine [cytosol] + Na+ [cytosol]
   Genes: SLC7A6 or SLC7A5
   Evidence: PMID 14770309, 14770310

645. MAR05709
   cysteine [extracellular] + glutamine [cytosol] + Na+ [extracellular] -> cysteine [cytosol] + glutamine [extracellular] + Na+ [cytosol]
   Genes: SLC7A6 or SLC1A5 or SLC1A4
   Evidence: PMID 14770309, 14770310

646. MAR05639
   cysteine [cytosol] + Na+ [extracellular] + serine [extracellular] -> cysteine [extracellular] + Na+ [cytosol] + serine [cytosol]
   Genes: SLC7A6 or SLC1A5 or SLC1A4
   Evidence: PMID 14770309, 14770310

647. MAR05710
   cysteine [extracellular] + Na+ [extracellular] + serine [cytosol] -> cysteine [cytosol] + Na+ [cytosol] + serine [extracellular]
   Genes: SLC7A6 or SLC1A5 or SLC1A4
   Evidence: PMID 14770309, 14770310

648. MAR05654
   cysteine [cytosol] + methionine [extracellular] + Na+ [extracellular] -> cysteine [extracellular] + methionine [cytosol] + Na+ [cytosol]
   Genes: SLC7A6 or SLC7A5
   Evidence: PMID 14770309, 14770310

649. MAR05711
   cysteine [extracellular] + methionine [cytosol] + Na+ [extracellular] -> cysteine [cytosol] + methionine [extracellular] + Na+ [cytosol]
   Genes: SLC7A6
   Evidence: PMID 14770309, 14770310

650. MAR05669
   cysteine [cytosol] + Na+ [extracellular] + tryptophan [extracellular] -> cysteine [extracellular] + Na+ [cytosol] + tryptophan [cytosol]
   Genes: SLC7A6 or SLC7A5
   Evidence: PMID 14770309, 14770310

651. MAR05712
   cysteine [extracellular] + Na+ [extracellular] + tryptophan [cytosol] -> cysteine [cytosol] + Na+ [cytosol] + tryptophan [extracellular]
   Genes: SLC7A6
   Evidence: PMID 14770309, 14770310

652. MAR05684
   cysteine [cytosol] + Na+ [extracellular] + phenylalanine [extracellular] -> cysteine [extracellular] + Na+ [cytosol] + phenylalanine [cytosol]
   Genes: SLC7A6
   Evidence: PMID 14770309, 14770310

653. MAR05713
   cysteine [extracellular] + Na+ [extracellular] + phenylalanine [cytosol] -> cysteine [cytosol] + Na+ [cytosol] + phenylalanine [extracellular]
   Genes: SLC7A6
   Evidence: PMID 14770309, 14770310

654. MAR05699
   cysteine [cytosol] + Na+ [extracellular] + tyrosine [extracellular] -> cysteine [extracellular] + Na+ [cytosol] + tyrosine [cytosol]
   Genes: SLC7A6
   Evidence: PMID 14770309, 14770310

655. MAR05714
   cysteine [extracellular] + Na+ [extracellular] + tyrosine [cytosol] -> cysteine [cytosol] + Na+ [cytosol] + tyrosine [extracellular]
   Genes: SLC7A6
   Evidence: PMID 14770309, 14770310

656. MAR05730
   cysteine [cytosol] + leucine [extracellular] + Na+ [extracellular] -> cysteine [extracellular] + leucine [cytosol] + Na+ [cytosol]
   Genes: SLC7A6
   Evidence: PMID 14770309, 14770310

657. MAR05715
   cysteine [extracellular] + leucine [cytosol] + Na+ [extracellular] -> cysteine [cytosol] + leucine [extracellular] + Na+ [cytosol]
   Genes: SLC7A6
   Evidence: PMID 14770309, 14770310

658. MAR05745
   cysteine [cytosol] + Na+ [extracellular] + proline [extracellular] -> cysteine [extracellular] + Na+ [cytosol] + proline [cytosol]
   Genes: SLC7A6
   Evidence: PMID 14770309, 14770310

659. MAR05716
   cysteine [extracellular] + Na+ [extracellular] + proline [cytosol] -> cysteine [cytosol] + Na+ [cytosol] + proline [extracellular]
   Genes: SLC7A6
   Evidence: PMID 14770309, 14770310

660. MAR05775
   cysteine [cytosol] + Na+ [extracellular] + valine [extracellular] -> cysteine [extracellular] + Na+ [cytosol] + valine [cytosol]
   Genes: SLC7A6
   Evidence: PMID 14770309, 14770310

661. MAR05718
   cysteine [extracellular] + Na+ [extracellular] + valine [cytosol] -> cysteine [cytosol] + Na+ [cytosol] + valine [extracellular]
   Genes: SLC7A6
   Evidence: PMID 14770309, 14770310

662. MAR05790
   cysteine [cytosol] + Na+ [extracellular] + threonine [extracellular] -> cysteine [extracellular] + Na+ [cytosol] + threonine [cytosol]
   Genes: SLC7A6 or SLC1A5 or SLC1A4
   Evidence: PMID 14770309, 14770310

663. MAR05719
   cysteine [extracellular] + Na+ [extracellular] + threonine [cytosol] -> cysteine [cytosol] + Na+ [cytosol] + threonine [extracellular]
   Genes: SLC7A6 or SLC1A5 or SLC1A4 or SLC7A11
   Evidence: PMID 14770309, 14770310

664. MAR05805
   cysteine [cytosol] + homoserine [extracellular] + Na+ [extracellular] -> cysteine [extracellular] + homoserine [cytosol] + Na+ [cytosol]
   Genes: SLC7A6
   Evidence: PMID 14770309, 14770310

665. MAR05720
   cysteine [extracellular] + homoserine [cytosol] + Na+ [extracellular] -> cysteine [cytosol] + homoserine [extracellular] + Na+ [cytosol]
   Genes: SLC7A6
   Evidence: PMID 14770309, 14770310

666. MAR05820
   cysteine [cytosol] + isoleucine [extracellular] + Na+ [extracellular] -> cysteine [extracellular] + isoleucine [cytosol] + Na+ [cytosol]
   Genes: SLC7A6
   Evidence: PMID 14770309, 14770310

667. MAR05721
   cysteine [extracellular] + isoleucine [cytosol] + Na+ [extracellular] -> cysteine [cytosol] + isoleucine [extracellular] + Na+ [cytosol]
   Genes: SLC7A6
   Evidence: PMID 14770309, 14770310

668. MAR05915
   cysteine [cytosol] + lysine [extracellular] -> cysteine [extracellular] + lysine [cytosol]
   Genes: SLC7A9 and SLC7A6 and SLC3A1
   Evidence: PMID 14770309, 14770310 Closed in the default model.

669. MAR05867
   cysteine [extracellular] + lysine [cytosol] + Na+ [extracellular] -> cysteine [cytosol] + lysine [extracellular] + Na+ [cytosol]
   Genes: SLC7A6
   Evidence: PMID 14770309, 14770310

670. MAR05947
   cysteine [cytosol] + ornithine [extracellular] -> cysteine [extracellular] + ornithine [cytosol]
   Genes: SLC7A9 and SLC7A6 and SLC3A1
   Evidence: PMID 14770309, 14770310 Closed in the default model.

671. MAR05869
   cysteine [extracellular] + Na+ [extracellular] + ornithine [cytosol] -> cysteine [cytosol] + Na+ [cytosol] + ornithine [extracellular]
   Genes: SLC7A6
   Evidence: PMID 14770309, 14770310

672. MAR05963
   cysteine [cytosol] + histidine [extracellular] -> cysteine [extracellular] + histidine [cytosol]
   Genes: SLC7A9 and SLC7A6 and SLC3A1
   Evidence: PMID 14770309, 14770310 Closed in the default model.

673. MAR05870
   cysteine [extracellular] + histidine [cytosol] + Na+ [extracellular] -> cysteine [cytosol] + histidine [extracellular] + Na+ [cytosol]
   Genes: SLC7A6
   Evidence: PMID 14770309, 14770310

674. MAR05121
   cysteine [cytosol] -> cysteine [mitochondria]
   Evidence: PMID 911815, 12930836, 16288981

675. Transport of L-Cysteine with Symport of Sodium And Antiport of Proton by Snat5 Transporter (MAR06887)
   cysteine [extracellular] + H+ [cytosol] + Na+ [extracellular] <-> cysteine [cytosol] + H+ [extracellular] + Na+ [cytosol]
   Genes: SLC38A5
   Evidence: PMID 12845534, 4652039, 18195088

676. MAR05333
   histidine [extracellular] + Na+ [extracellular] -> histidine [cytosol] + Na+ [cytosol]
   Genes: SLC38A2 or SLC38A4 or SLC6A14
   Evidence: PMID 10823827, 12845534 Closed in the default model.

677. MAR05070
   histidine [cytosol] -> histidine [extracellular]
   Genes: (SLC7A8 and SLC3A2) or SLC7A2 or SLC7A5 or SLC36A1 or SLC7A1 or SLC43A1 or SLC7A7 or SLC7A3 or SLC43A2
   Evidence: PMID 14770310, 11004451, 15465786, 16082501, 17466261, 7718542, 10049700, 10072483, 10391915, 10574970, 11311135, 11389679, 11557028, 11564694, 11742812, 11827462, 12117417, 12824232, 14574404, 7690540, 9751058, 9759917, 12883891, 16288981, 1904693, 4424190, 6432599, 9868191 Closed in the default model.

678. MAR05335
   H+ [cytosol] + histidine [extracellular] + 2 Na+ [extracellular] -> H+ [extracellular] + histidine [cytosol] + 2 Na+ [cytosol]
   Genes: SLC38A3 Closed in the default model.

679. MAR05580
   histidine [cytosol] + lysine [extracellular] <-> histidine [extracellular] + lysine [cytosol]
   Genes: SLC7A6 or SLC7A5
   Evidence: PMID 14770309, 14770310

680. MAR05585
   histidine [cytosol] + ornithine [extracellular] <-> histidine [extracellular] + ornithine [cytosol]
   Genes: SLC7A6 or SLC7A5
   Evidence: PMID 14770309, 14770310